AAA023D18Balanced (celawson87/reverseEcology): Isobutyryl-CoA to Propionyl-CoA Module|Isoleucine degradation|Acetone Butanol Ethanol Synthesis|Acetyl-CoA fermentation to Butyrate|Valine degradation
Organism: an organism or community that the file does not name
3 reactions and 1 gene.

reaction | equation | compartment | EC | gene rule | PMID
rxn00868: Butanoyl-CoA:(acceptor) 2,3-oxidoreductase | NAD + Butyryl-CoA → H+ + Crotonyl-CoA + NADH | cytoplasm | 1.3.1.44, 1.3.99.2 | kb|g.236152.CDS.715 | -
rxn01923: 2-Methylpropanoyl-CoA:oxygen 2,3-oxidoreductase | 2 Isobutyryl-CoA + O2 → 2 H2O + 2 Methacrylyl-CoA | cytoplasm | 1.3.99.2 | kb|g.236152.CDS.715 | -
rxn02268: (S)-2-methylbutanoyl-CoA:oxygen 2,3-oxidoreductase | O2 + 2 2-Methylbutyryl-CoA → 2 H2O + 2 Tiglyl-CoA | cytoplasm | 1.3.99.2 | kb|g.236152.CDS.715 | -